Lipopolysaccharide biosynthesis - Synechocystis sp. PCC 6803 PCC-P
KEGG pathway syq00540
Organism: Synechocystis sp. PCC 6803 PCC-P (Prokaryotes > Bacteria > Cyanobacteriota > Synechocystis)
Derived from the reference map by orthology, which does not show that the pathway is active here.
Class: Metabolism > Glycan biosynthesis and metabolism

## Reactions
- UDP-N-acetyl-alpha-D-glucosamine => UDP-3-O-(3-hydroxytetradecanoyl)-N-acetylglucosamine. (3R)-3-Hydroxytetradecanoyl-[acyl-carrier protein] + UDP-N-acetyl-alpha-D-glucosamine <=> Acyl-carrier protein + UDP-3-O-(3-hydroxytetradecanoyl)-N-acetylglucosamine (R04567, EC 2.3.1.129). Catalysed by UDP-N-acetylglucosamine acyltransferase: lpxA (SYNPCCP_2426).
- UDP-3-O-(3-hydroxytetradecanoyl)-N-acetylglucosamine => UDP-3-O-(3-hydroxytetradecanoyl)-D-glucosamine. UDP-3-O-(3-hydroxytetradecanoyl)-N-acetylglucosamine + H2O <=> UDP-3-O-(3-hydroxytetradecanoyl)-D-glucosamine + Acetate (R04587, EC 3.5.1.108). Catalysed by UDP-3-O-[3-hydroxymyristoyl] N-acetylglucosamine deacetylase: lpxC (SYNPCCP_0431).
- UDP-3-O-(3-hydroxytetradecanoyl)-D-glucosamine => UDP-2,3-bis(3-hydroxytetradecanoyl)glucosamine. UDP-3-O-(3-hydroxytetradecanoyl)-D-glucosamine + (3R)-3-Hydroxytetradecanoyl-[acyl-carrier protein] <=> UDP-2,3-bis(3-hydroxytetradecanoyl)glucosamine + Acyl-carrier protein (R04550, EC 2.3.1.191). Catalysed by UDP-3-O-[3-hydroxymyristoyl] glucosamine N-acyltransferase: lpxD (SYNPCCP_2154).
- UDP-2,3-bis(3-hydroxytetradecanoyl)glucosamine + Lipid X => Lipid A disaccharide. UDP-2,3-bis(3-hydroxytetradecanoyl)glucosamine + Lipid X <=> UDP + Lipid A disaccharide (R04606, EC 2.4.1.182). Catalysed by lipid-A-disaccharide synthase: lpxB (SYNPCCP_2229).
- Sedoheptulose 7-phosphate <=> D-glycero-beta-D-manno-Heptose 7-phosphate (R05645, EC 5.3.1.28). Catalysed by D-sedoheptulose 7-phosphate isomerase: gmhA (SYNPCCP_2585).
- D-glycero-beta-D-manno-Heptose 1,7-bisphosphate => D-glycero-beta-D-manno-Heptose 1-phosphate. D-glycero-beta-D-manno-Heptose 1,7-bisphosphate + H2O <=> D-glycero-beta-D-manno-Heptose 1-phosphate + Orthophosphate (R05647, EC 3.1.3.82). Catalysed by D-glycero-D-manno-heptose 1,7-bisphosphate phosphatase: hisB (SYNPCCP_2584).
- Sedoheptulose 7-phosphate <=> D-glycero-alpha-D-manno-Heptose 7-phosphate (R09769, EC 5.3.1.28). Catalysed by D-sedoheptulose 7-phosphate isomerase: gmhA.
- D-glycero-alpha-D-manno-Heptose 7-phosphate => D-glycero-alpha-D-manno-Heptose 1,7-bisphosphate. D-glycero-alpha-D-manno-Heptose 7-phosphate + ATP <=> D-glycero-alpha-D-manno-Heptose 1,7-bisphosphate + ADP (R09770, EC 2.7.1.168). Catalysed by D-glycero-alpha-D-manno-heptose-7-phosphate kinase: lmbP (SYNPCCP_1228).
- D-glycero-alpha-D-manno-Heptose 1,7-bisphosphate => D-glycero-alpha-D-manno-Heptose 1-phosphate. D-glycero-alpha-D-manno-Heptose 1,7-bisphosphate + H2O <=> D-glycero-alpha-D-manno-Heptose 1-phosphate + Orthophosphate (R09771, EC 3.1.3.83). Catalysed by D-glycero-D-manno-heptose 1,7-bisphosphate phosphatase: hisB.
- D-glycero-alpha-D-manno-Heptose 1-phosphate + GTP <=> GDP-D-glycero-alpha-D-manno-heptose + Diphosphate (R09772, EC 2.7.7.71). Catalysed by D-glycero-alpha-D-manno-heptose 1-phosphate guanylyltransferase: slr0007 (SYNPCCP_2221).
